A KEGG organism pathway
Organism: Shewanella sp. H8 (Prokaryotes > Bacteria > other Gammaproteobacteria > Shewanella)
The steps and any description are KEGG's general ones. This genome's genes are matched to them by orthology.

[Reactions]
* L-Asparagine => L-Aspartate. L-Asparagine + H2O <=> L-Aspartate + Ammonia (R00485, EC 3.5.1.1). Catalysed by L-asparaginase: ansA (ABIS04_08830); L-asparaginase / beta-aspartyl-peptidase: ABIS04_11790.
* 3-Cyano-L-alanine => gamma-Glutamyl-beta-cyanoalanine. 3-Cyano-L-alanine + L-Glutamate <=> gamma-Glutamyl-beta-cyanoalanine + H2O (R03970, EC 2.3.2.2). Catalysed by gamma-glutamyltranspeptidase / glutathione hydrolase: ggt (ABIS04_11075).
* 3-Aminopropiononitrile => gamma-Glutamyl-beta-aminopropiononitrile. 3-Aminopropiononitrile + L-Glutamate <=> gamma-Glutamyl-beta-aminopropiononitrile + H2O (R03971, EC 2.3.2.2). Catalysed by gamma-glutamyltranspeptidase / glutathione hydrolase: ggt.
* Dhurrin => (S)-4-Hydroxymandelonitrile. Dhurrin + H2O <=> (S)-4-Hydroxymandelonitrile + beta-D-Glucose (R10035, EC 3.2.1.21). Catalysed by beta-glucosidase: ABIS04_12495, ABIS04_12550; beta-glucosidase: ABIS04_12505.
* Glycine <=> L-Serine. 5,10-Methylenetetrahydrofolate + Glycine + H2O <=> Tetrahydrofolate + L-Serine (R00945, EC 2.1.2.1). Catalysed by glycine hydroxymethyltransferase: glyA (ABIS04_14050).
* Prunasin => Mandelonitrile. Prunasin + H2O <=> Mandelonitrile + D-Glucose (R02558, EC 3.2.1.21). Catalysed by beta-glucosidase: ABIS04_12495, ABIS04_12550; beta-glucosidase: ABIS04_12505.
* Amygdalin => Prunasin. Prunasin + D-Glucose <=> Amygdalin + H2O (R02985, EC 3.2.1.21). Catalysed by beta-glucosidase: ABIS04_12495, ABIS04_12550; beta-glucosidase: ABIS04_12505.
* Lotaustralin => (2R)-2-Hydroxy-2-methylbutanenitrile. Lotaustralin + H2O <=> (2R)-2-Hydroxy-2-methylbutanenitrile + beta-D-Glucose (R10039, EC 3.2.1.21). Catalysed by beta-glucosidase: ABIS04_12495, ABIS04_12550; beta-glucosidase: ABIS04_12505.
* Linamarin => Acetone cyanohydrin. Linamarin + H2O <=> Acetone cyanohydrin + beta-D-Glucose (R10040, EC 3.2.1.21). Catalysed by beta-glucosidase: ABIS04_12495, ABIS04_12550; beta-glucosidase: ABIS04_12505.

This pathway is Cyanoamino acid metabolism - Shewanella sp. H8.
KEGG pathway sheh00460
Class: Metabolism > Metabolism of other amino acids
